Cardiolipin Biosynthesis CL(15:0/16:0/17:0/a-17:0) (SMP0204694)

Organism: Homo sapiens
Category: Metabolic

Description:
Cardiolipin (CL) is an important component of the inner mitochondrial membrane where it constitutes about 20% of the total lipid composition. It is essential for the optimal function of numerous enzymes that are involved in mitochondrial energy metabolism (Wikipedia). Cardiolipin biosynthesis occurs mainly in the mitochondria, but there also exists an alternative synthesis route for CDP-diacylglycerol that takes place in the endoplasmic reticulum. This second route may supplement this pathway. All membrane-localized enzymes are coloured dark green in the image. First, dihydroxyacetone phosphate (or glycerone phosphate) from glycolysis is used by the cytosolic enzyme glycerol-3-phosphate dehydrogenase [NAD(+)] to synthesize sn-glycerol 3-phosphate. Second, the mitochondrial outer membrane enzyme glycerol-3-phosphate acyltransferase esterifies an acyl-group to the sn-1 position of sn-glycerol 3-phosphate to form 1-acyl-sn-glycerol 3-phosphate (lysophosphatidic acid or LPA). Third, the enzyme 1-acyl-sn-glycerol-3-phosphate acyltransferase converts LPA into phosphatidic acid (PA or 1,2-diacyl-sn-glycerol 3-phosphate) by esterifying an acyl-group to the sn-2 position of the glycerol backbone. PA is then transferred to the inner mitochondrial membrane to continue cardiolipin synthesis. Fourth, magnesium-dependent phosphatidate cytidylyltransferase catalyzes the conversion of PA into CDP-diacylglycerol. Fifth, CDP-diacylglycerol--glycerol-3-phosphate 3-phosphatidyltransferase synthesizes phosphatidylglycerophosphate (PGP). Sixth, phosphatidylglycerophosphatase and protein-tyrosine phosphatase dephosphorylates PGP to form phosphatidylglycerol (PG). Last, cardiolipin synthase catalyzes the synthesis of cardiolipin by transferring a phosphatidyl group from a second CDP-diacylglycerol to PG. It requires a divalent metal cation cofactor.

References:
PMID 16678169, PMID 21173190, PMID 22409430, PMID 18238778, PMID 24549054, PMID 7772607, PMID 14702039, PMID 17974005